AGORA2 Bacillus mycoides VD078: Zeatin biosynthesis
Organism: Bacillus mycoides VD078
3 reactions and 3 genes.

reaction | equation | compartment | EC | gene rule | PMID
2IPDPIPT: 2-Isopentenyl-diphosphate:ATP delta2-isopentenyltransferase | ATP + Dimethylallyl diphosphate + H+ <=> Isopentenyladenosine-5-triphosphate + Diphosphate | cytosol | - | III_RS00030 or WP_002167275.1 | -
IPDPIPT: 2-Isopentenyl-diphosphate:ADP delta2-isopentenyltransferase | ADP + Dimethylallyl diphosphate + H+ <=> Isopnetenyladenosine-5-diphosphate + Diphosphate | cytosol | - | WP_002167275.1 or III_RS00030 | -
THZT: Thiazole tautomerase (TenI) | 2-[(2R,5Z)-2-Carboxy-4-methylthiazol-5(2H)-ylidene]ethyl phosphate <=> 4-Methyl-5-[2-(phosphonooxy)ethyl]-1,3-thiazole-2-carboxylate | cytosol | - | 1053227.3.4725_3.peg | -